A KEGG organism pathway
Organism: Aethina tumida (small hive beetle) (Eukaryotes > Animals > Insects > Coleoptera)
Projected from a reference pathway through KEGG orthologs, so not all of it need apply to this organism.

Reaction sequence 1:
Step 1: beta-D-Glucose 6-phosphate => D-Glucono-1,5-lactone 6-phosphate. beta-D-Glucose 6-phosphate + NADP+ <=> D-Glucono-1,5-lactone 6-phosphate + NADPH + H+ (R02736, EC 1.1.1.363, 1.1.1.49). Catalysed by glucose-6-phosphate 1-dehydrogenase: Zw (109608363). Alternatively: beta-D-Glucose 6-phosphate + NAD+ <=> D-Glucono-1,5-lactone 6-phosphate + NADH + H+ (R10907, EC 1.1.1.363). Catalysed by glucose-6-phosphate 1-dehydrogenase: Zw.
Step 2: D-Glucono-1,5-lactone 6-phosphate => 6-Phospho-D-gluconate. D-Glucono-1,5-lactone 6-phosphate + H2O <=> 6-Phospho-D-gluconate (R02035, EC 3.1.1.31). Catalysed by 6-phosphogluconolactonase: 109601953.
Step 3: 6-Phospho-D-gluconate => D-Ribulose 5-phosphate. 6-Phospho-D-gluconate + NADP+ <=> D-Ribulose 5-phosphate + CO2 + NADPH + H+ (R01528, EC 1.1.1.44). Catalysed by 6-phosphogluconate dehydrogenase: 109602520. Alternatively: 6-Phospho-D-gluconate + NAD+ <=> D-Ribulose 5-phosphate + CO2 + NADH + H+ (R10221, EC 1.1.1.343). Catalysed by 6-phosphogluconate dehydrogenase: 109602520.
Step 4: D-Ribulose 5-phosphate <=> D-Xylulose 5-phosphate (R01529, EC 5.1.3.1). Catalysed by ribulose-phosphate 3-epimerase: Rpe (109598498).
Step 5: From the product of step 3: D-Ribulose 5-phosphate <=> D-Ribose 5-phosphate. D-Ribose 5-phosphate <=> D-Ribulose 5-phosphate (R01056, EC 5.3.1.6). Catalysed by ribose 5-phosphate isomerase A: 109595427.
Step 6: D-Ribose 5-phosphate + D-Xylulose 5-phosphate <=> Sedoheptulose 7-phosphate + D-Glyceraldehyde 3-phosphate. Sedoheptulose 7-phosphate + D-Glyceraldehyde 3-phosphate <=> D-Ribose 5-phosphate + D-Xylulose 5-phosphate (R01641, EC 2.2.1.1). Catalysed by transketolase: 109597293, 109604491.
Step 7: Sedoheptulose 7-phosphate + D-Glyceraldehyde 3-phosphate <=> D-Erythrose 4-phosphate + D-Fructose 6-phosphate (R08575, EC 2.2.1.2). Catalysed by transaldolase: 109608559.
Step 8: D-Erythrose 4-phosphate + D-Xylulose 5-phosphate <=> D-Fructose 6-phosphate + D-Glyceraldehyde 3-phosphate. D-Fructose 6-phosphate + D-Glyceraldehyde 3-phosphate <=> D-Erythrose 4-phosphate + D-Xylulose 5-phosphate (R01067, EC 2.2.1.1). Catalysed by transketolase: 109597293, 109604491.
Step 9: D-Fructose 6-phosphate <=> alpha-D-Glucose 6-phosphate. alpha-D-Glucose 6-phosphate <=> D-Fructose 6-phosphate (R13199, EC 5.3.1.9). Catalysed by glucose-6-phosphate isomerase: 109602109, 109604298.
Step 10: alpha-D-Glucose 6-phosphate <=> beta-D-Glucose 6-phosphate (R02739, EC 5.3.1.9). Catalysed by glucose-6-phosphate isomerase: 109602109, 109604298.

Reaction sequence 2:
Step 1: alpha-D-Glucose => alpha-D-Glucose 6-phosphate. ATP + alpha-D-Glucose <=> ADP + alpha-D-Glucose 6-phosphate (R01786, EC 2.7.1.1). Catalysed by hexokinase: 109595360, 109595364, 109595372, 109595413.
Step 2: alpha-D-Glucose 6-phosphate <=> D-Fructose 6-phosphate. Reaction R13199 (109602109, 109604298), as in step 9 of reaction sequence 1.
Step 3: D-Fructose 6-phosphate => D-Fructose 1,6-bisphosphate. ATP + D-Fructose 6-phosphate <=> ADP + D-Fructose 1,6-bisphosphate (R00756, EC 2.7.1.11). Catalysed by 6-phosphofructokinase 1: 109600060.
Step 4: D-Fructose 1,6-bisphosphate <=> Glycerone phosphate + D-Glyceraldehyde 3-phosphate (R01068, EC 4.1.2.13). Catalysed by fructose-bisphosphate aldolase, class I: 109600557, 109603164.
Step 5: Glycerone phosphate <=> D-Glyceraldehyde 3-phosphate. D-Glyceraldehyde 3-phosphate <=> Glycerone phosphate (R01015, EC 5.3.1.1). Catalysed by triosephosphate isomerase (TIM): Tpi (109597957).
Step 6: D-Glyceraldehyde 3-phosphate <=> 3-Phospho-D-glyceroyl phosphate. D-Glyceraldehyde 3-phosphate + Orthophosphate + NAD+ <=> 3-Phospho-D-glyceroyl phosphate + NADH + H+ (R01061, EC 1.2.1.12). Catalysed by glyceraldehyde 3-phosphate dehydrogenase (phosphorylating): 109598415, 109598416, 109602586, 109609303.
Step 7: 3-Phospho-D-glyceroyl phosphate <=> 3-Phospho-D-glycerate. ATP + 3-Phospho-D-glycerate <=> ADP + 3-Phospho-D-glyceroyl phosphate (R01512, EC 2.7.2.3). Catalysed by phosphoglycerate kinase: 109596262, 109597842, 109598059, 109602988, 109608968.
Step 8: 3-Phospho-D-glycerate <=> 2-Phospho-D-glycerate. 2-Phospho-D-glycerate <=> 3-Phospho-D-glycerate (R01518, EC 5.4.2.11). Catalysed by 2,3-bisphosphoglycerate-dependent phosphoglycerate mutase: 109596397, 109597616, 109609090.
Step 9: 2-Phospho-D-glycerate <=> Phosphoenolpyruvate. 2-Phospho-D-glycerate <=> Phosphoenolpyruvate + H2O (R00658, EC 4.2.1.11). Catalysed by enolase 1/2/3: Eno (109602161).
Step 10: Phosphoenolpyruvate => Pyruvate. ATP + Pyruvate <=> ADP + Phosphoenolpyruvate (R00200, EC 2.7.1.40). Catalysed by pyruvate kinase: 109603137, 109604182, 126266218, 126266432.

Reaction sequence 3:
Step 1: Acetyl-CoA + Oxaloacetate <=> Citrate. Citrate + CoA <=> Acetyl-CoA + H2O + Oxaloacetate (R00351, EC 2.3.3.1). Catalysed by citrate synthase: kdn (109601151), 109604847.
Step 2: Citrate => Isocitrate. Citrate <=> cis-Aconitate + H2O (R01325, EC 4.2.1.3). Catalysed by aconitate hydratase: 109596974, 109600310. Then: Isocitrate <=> cis-Aconitate + H2O (R01900, EC 4.2.1.3). Catalysed by aconitate hydratase: 109596974, 109600310. Alternatively: Citrate <=> Isocitrate (R01324, EC 4.2.1.3). Catalysed by aconitate hydratase: 109596974, 109600310.
Step 3: Isocitrate => 2-Oxoglutarate. Isocitrate + NADP+ <=> Oxalosuccinate + NADPH + H+ (R01899, EC 1.1.1.42). Catalysed by isocitrate dehydrogenase: 109601142, Idh (109603534). Then: Oxalosuccinate <=> 2-Oxoglutarate + CO2 (R00268, EC 1.1.1.42). Catalysed by isocitrate dehydrogenase: 109601142, Idh. Alternatively: Isocitrate + NADP+ <=> 2-Oxoglutarate + CO2 + NADPH + H+ (R00267, EC 1.1.1.42). Catalysed by isocitrate dehydrogenase: 109601142, Idh. Alternatively: Isocitrate + NAD+ <=> 2-Oxoglutarate + CO2 + NADH + H+ (R00709, EC 1.1.1.41). Catalysed by isocitrate dehydrogenase (NAD+): Idh3a (109600609), 109608364, Idh3b (109609597).
Step 4: 2-Oxoglutarate + Enzyme N6-(lipoyl)lysine => [Dihydrolipoyllysine-residue succinyltransferase] S-succinyldihydrolipoyllysine. 2-Oxoglutarate + Thiamin diphosphate <=> 3-Carboxy-1-hydroxypropyl-ThPP + CO2 (R00621, EC 1.2.4.2). Catalysed by 2-oxoglutarate dehydrogenase E1 component: 109596405, Nc73EF (109602521). Then: 3-Carboxy-1-hydroxypropyl-ThPP + Enzyme N6-(lipoyl)lysine <=> [Dihydrolipoyllysine-residue succinyltransferase] S-succinyldihydrolipoyllysine + Thiamin diphosphate (R03316, EC 1.2.4.2). Catalysed by 2-oxoglutarate dehydrogenase E1 component: 109596405, Nc73EF. Alternatively: 2-Oxoglutarate + Enzyme N6-(lipoyl)lysine <=> [Dihydrolipoyllysine-residue succinyltransferase] S-succinyldihydrolipoyllysine + CO2 (R01700, EC 1.2.4.2). Catalysed by 2-oxoglutarate dehydrogenase E1 component: 109596405, Nc73EF.
Step 5: [Dihydrolipoyllysine-residue succinyltransferase] S-succinyldihydrolipoyllysine => Succinyl-CoA + Enzyme N6-(dihydrolipoyl)lysine. Succinyl-CoA + Enzyme N6-(dihydrolipoyl)lysine <=> CoA + [Dihydrolipoyllysine-residue succinyltransferase] S-succinyldihydrolipoyllysine (R02570, EC 2.3.1.61). Catalysed by 2-oxoglutarate dehydrogenase E2 component (dihydrolipoamide succinyltransferase): 109594631, 109602374.
Step 6: Enzyme N6-(dihydrolipoyl)lysine => Enzyme N6-(lipoyl)lysine. Enzyme N6-(dihydrolipoyl)lysine + NAD+ <=> Enzyme N6-(lipoyl)lysine + NADH + H+ (R07618, EC 1.8.1.4). Catalysed by dihydrolipoyl dehydrogenase: 109598649.
Step 7: Succinyl-CoA <=> Succinate. GTP + Succinate + CoA <=> GDP + Orthophosphate + Succinyl-CoA (R00432, EC 6.2.1.4). Catalysed by succinyl-CoA synthetase alpha subunit: 109599715, 109600382; succinyl-CoA synthetase beta subunit: 109598426, ScsbetaA (109599748), ScsbetaG (109608804). Alternatively: ITP + Succinate + CoA <=> IDP + Orthophosphate + Succinyl-CoA (R00727, EC 6.2.1.4). Catalysed by succinyl-CoA synthetase alpha subunit: 109599715, 109600382; succinyl-CoA synthetase beta subunit: 109598426, ScsbetaA, ScsbetaG.
Step 8: Succinate <=> Fumarate. Quinone + Succinate <=> Hydroquinone + Fumarate (R02164, EC 1.3.5.1). Catalysed by succinate dehydrogenase (ubiquinone) flavoprotein subunit: SdhA (109603165), 109607726; succinate dehydrogenase (ubiquinone) iron-sulfur subunit: 109601813, SdhB (109602799), 109603500, 109606018; succinate dehydrogenase (ubiquinone) cytochrome b560 subunit: 109594614, 109596621, 109596622; succinate dehydrogenase (ubiquinone) membrane anchor subunit: 109605332, SdhD (109609174).
Step 9: Fumarate <=> (S)-Malate. (S)-Malate <=> Fumarate + H2O (R01082, EC 4.2.1.2). Catalysed by fumarate hydratase, class II: 109594137.
Step 10: (S)-Malate <=> Oxaloacetate. (S)-Malate + NAD+ <=> Oxaloacetate + NADH + H+ (R00342, EC 1.1.1.37). Catalysed by malate dehydrogenase: Mdh1 (109606052); malate dehydrogenase: 109596759, 109599160, 109599161, 109599676, 109600830, Mdh2 (109602600).

Reaction sequence 4:
Step 1: Glycine + Lipoylprotein <=> [Protein]-S8-aminomethyldihydrolipoyllysine + CO2 (R03425, EC 1.4.4.2). Catalysed by glycine cleavage system P protein (glycine dehydrogenase): 109597175.
Step 2: [Protein]-S8-aminomethyldihydrolipoyllysine + Tetrahydrofolate <=> Dihydrolipoylprotein + 5,10-Methylenetetrahydrofolate + Ammonia (R04125, EC 2.1.2.10). Catalysed by glycine cleavage system T protein (aminomethyltransferase): 109597908.
Step 3: Dihydrolipoylprotein => Lipoylprotein. Dihydrolipoylprotein + NAD+ <=> Lipoylprotein + NADH + H+ (R03815, EC 1.8.1.4). Catalysed by dihydrolipoyl dehydrogenase: 109598649.
Step 4: From the substrate of step 2: Glycine + Tetrahydrofolate => Ammonia + 5,10-Methylenetetrahydrofolate. Glycine + Tetrahydrofolate + NAD+ <=> 5,10-Methylenetetrahydrofolate + Ammonia + CO2 + NADH + H+ (R01221, EC 1.4.1.27). Catalysed by glycine cleavage system P protein (glycine dehydrogenase): 109597175; dihydrolipoyl dehydrogenase: 109598649; glycine cleavage system T protein (aminomethyltransferase): 109597908; glycine cleavage system H protein: ppl (109600445).

Reaction sequence 5:
Step 1: 3-Phospho-D-glycerate => 3-Phosphonooxypyruvate. 3-Phospho-D-glycerate + NAD+ <=> 3-Phosphonooxypyruvate + NADH + H+ (R01513, EC 1.1.1.95). Catalysed by D-3-phosphoglycerate dehydrogenase / 2-oxoglutarate reductase: 109601482.
Step 2: 3-Phosphonooxypyruvate => O-Phospho-L-serine. O-Phospho-L-serine + 2-Oxoglutarate <=> 3-Phosphonooxypyruvate + L-Glutamate (R04173, EC 2.6.1.52). Catalysed by phosphoserine aminotransferase: 109594434.
Step 3: O-Phospho-L-serine => L-Serine. O-Phospho-L-serine + H2O <=> L-Serine + Orthophosphate (R00582, EC 3.1.3.3). Catalysed by phosphoserine phosphatase: 109605300.

Reaction sequence 6 (genes listed for only part of it):
Step 1: CO2 + D-Ribulose 1,5-bisphosphate => 3-Phospho-D-glycerate. Reaction R00024. No gene is listed for this step.
Step 2: 3-Phospho-D-glycerate <=> 3-Phospho-D-glyceroyl phosphate. Reaction R01512 (109596262, 109597842, 109598059, 109602988, 109608968), as in step 7 of reaction sequence 2.
Step 3: 3-Phospho-D-glyceroyl phosphate <=> D-Glyceraldehyde 3-phosphate. Reaction R01061 (109598415, 109598416, 109602586, 109609303), as in step 6 of reaction sequence 2.
Step 4: D-Glyceraldehyde 3-phosphate <=> Glycerone phosphate. Reaction R01015 (Tpi), as in step 5 of reaction sequence 2.
Step 5: D-Glyceraldehyde 3-phosphate + Glycerone phosphate <=> D-Fructose 1,6-bisphosphate. Reaction R01068 (109600557, 109603164), as in step 4 of reaction sequence 2.
Step 6: D-Fructose 1,6-bisphosphate => D-Fructose 6-phosphate. D-Fructose 1,6-bisphosphate + H2O <=> D-Fructose 6-phosphate + Orthophosphate (R00762, EC 3.1.3.11). Catalysed by fructose-1,6-bisphosphatase I: 109599877.
Step 7: D-Fructose 6-phosphate + D-Glyceraldehyde 3-phosphate <=> D-Erythrose 4-phosphate + D-Xylulose 5-phosphate. Reaction R01067 (109597293, 109604491), as in step 8 of reaction sequence 1.
Step 8: D-Erythrose 4-phosphate + Glycerone phosphate => Sedoheptulose 1,7-bisphosphate. Sedoheptulose 1,7-bisphosphate <=> Glycerone phosphate + D-Erythrose 4-phosphate (R01829, EC 4.1.2.13). Catalysed by fructose-bisphosphate aldolase, class I: 109600557, 109603164.
Step 9: From the product of step 7: D-Erythrose 4-phosphate + D-Fructose 6-phosphate <=> Sedoheptulose 7-phosphate + D-Glyceraldehyde 3-phosphate. Reaction R08575 (109608559), as in step 7 of reaction sequence 1.
Step 10: From the product of step 8: Sedoheptulose 1,7-bisphosphate => Sedoheptulose 7-phosphate. Reaction R01845. No gene is listed for this step.
Step 11: Sedoheptulose 7-phosphate + D-Glyceraldehyde 3-phosphate <=> D-Ribose 5-phosphate + D-Xylulose 5-phosphate. Reaction R01641 (109597293, 109604491), as in step 6 of reaction sequence 1.
Step 12: D-Ribose 5-phosphate <=> D-Ribulose 5-phosphate. Reaction R01056 (109595427), as in step 5 of reaction sequence 1.
Step 13: From the product of step 11: D-Xylulose 5-phosphate <=> D-Ribulose 5-phosphate. Reaction R01529 (Rpe), as in step 4 of reaction sequence 1.
Step 14: D-Ribulose 5-phosphate => D-Ribulose 1,5-bisphosphate. Reaction R01523. No gene is listed for this step.

Reaction sequence 7 (genes listed for only part of it):
Step 1: D-Ribulose 1,5-bisphosphate => 2-Phosphoglycolate + 3-Phospho-D-glycerate. Reaction R03140. No gene is listed for this step.
Step 2: 2-Phosphoglycolate => Glycolate. 2-Phosphoglycolate + H2O <=> Glycolate + Orthophosphate (R01334, EC 3.1.3.18). Catalysed by phosphoglycolate phosphatase: 109594853, 109596832, 109597738, 126265867.
Step 3: Glycolate + Oxygen <=> Glyoxylate + Hydrogen peroxide (R00475, EC 1.1.3.15). Catalysed by (S)-2-hydroxy-acid oxidase: 109601146.
Step 4: Hydrogen peroxide => Oxygen. 2 Hydrogen peroxide <=> Oxygen + 2 H2O (R00009, EC 1.11.1.6). Catalysed by catalase: Cat (109594103), 109605005, 109606578, 109606579.
Step 5: From the product of step 3: Glyoxylate + L-Glutamate => 2-Oxoglutarate + Glycine. Glycine + 2-Oxoglutarate <=> Glyoxylate + L-Glutamate (R00372, EC 2.6.1.44). Catalysed by alanine-glyoxylate transaminase / (R)-3-amino-2-methylpropionate-pyruvate transaminase: 109599134; alanine-glyoxylate transaminase / serine-glyoxylate transaminase / serine-pyruvate transaminase: 109601284, 109601285.
  Alternative to step 5: Glyoxylate => Glycine. L-Alanine + Glyoxylate <=> Pyruvate + Glycine (R00369, EC 2.6.1.44). Catalysed by alanine-glyoxylate transaminase / (R)-3-amino-2-methylpropionate-pyruvate transaminase: 109599134; alanine-glyoxylate transaminase / serine-glyoxylate transaminase / serine-pyruvate transaminase: 109601284, 109601285.
Step 6: Glycine => L-Serine. 5,10-Methylenetetrahydrofolate + Glycine + H2O <=> Tetrahydrofolate + L-Serine (R00945, EC 2.1.2.1). Catalysed by glycine hydroxymethyltransferase: Shmt (109598213).
Step 7: L-Serine + Glyoxylate <=> Hydroxypyruvate + Glycine (R00588, EC 2.6.1.45). Catalysed by alanine-glyoxylate transaminase / serine-glyoxylate transaminase / serine-pyruvate transaminase: 109601284, 109601285.
Step 8: Hydroxypyruvate => D-Glycerate. Reaction R01388 or R01392. No gene is listed for this step.
Step 9: D-Glycerate => 3-Phospho-D-glycerate. Reaction R01514. No gene is listed for this step.
Step 10: From the product of step 7: Glycine => Ammonia. Reaction R01221 (109597175, 109598649, 109597908, ppl), as in step 4 of reaction sequence 4.

Reaction sequence 8 (genes listed for only part of it):
Step 1: Propanoyl-CoA => Propenoyl-CoA. Electron-transferring flavoprotein + Propanoyl-CoA <=> Reduced electron-transferring flavoprotein + Propenoyl-CoA (R04432, EC 1.3.8.1). Catalysed by butyryl-CoA dehydrogenase: 109597436, Arc42 (109606027). Alternatively: Propanoyl-CoA + Oxygen <=> Propenoyl-CoA + Hydrogen peroxide (R12356, EC 1.3.3.6). Catalysed by acyl-CoA oxidase: ACOX1 (109602610), 109602806, 109605086, 109605087.
Step 2: Propenoyl-CoA => 3-Hydroxypropionyl-CoA. Reaction R03045. No gene is listed for this step.
Step 3: 3-Hydroxypropionyl-CoA => 3-Hydroxypropanoate. 3-Hydroxypropanoate + CoA <=> 3-Hydroxypropionyl-CoA + H2O (R03158, EC 3.1.2.4). Catalysed by 3-hydroxyisobutyryl-CoA hydrolase: 109595378.
Step 4: 3-Hydroxypropanoate => 3-Oxopropanoate. 3-Hydroxypropanoate + NAD+ <=> 3-Oxopropanoate + NADH + H+ (R01608, EC 1.1.1.59). Catalysed by 3-hydroxyisobutyrate/3-hydroxypropionate dehydrogenase: 109599498.
Step 5: 3-Oxopropanoate => Acetyl-CoA. 3-Oxopropanoate + CoA + NAD+ <=> Acetyl-CoA + CO2 + NADH + H+ (R00705, EC 1.2.1.18, 1.2.1.27). Catalysed by malonate-semialdehyde dehydrogenase (acetylating) / methylmalonate-semialdehyde dehydrogenase: 109598397. Alternatively: 3-Oxopropanoate + CoA + NADP+ <=> Acetyl-CoA + CO2 + NADPH + H+ (R00706, EC 1.2.1.18). Catalysed by malonate-semialdehyde dehydrogenase (acetylating) / methylmalonate-semialdehyde dehydrogenase: 109598397.

Further reactions:
  Propanoyl-CoA => (S)-Methylmalonyl-CoA. ATP + Propanoyl-CoA + HCO3- <=> ADP + Orthophosphate + (S)-Methylmalonyl-CoA (R01859, EC 6.4.1.3). Catalysed by propionyl-CoA carboxylase alpha subunit: 109606040; propionyl-CoA carboxylase beta subunit: 109596361.
  Acetoacetyl-CoA <=> Acetyl-CoA. 2 Acetyl-CoA <=> CoA + Acetoacetyl-CoA (R00238, EC 2.3.1.9). Catalysed by acetyl-CoA C-acetyltransferase: Acat2 (109594892), Acat1 (109596666).
  Pyruvate => Oxaloacetate. ATP + Pyruvate + HCO3- <=> ADP + Orthophosphate + Oxaloacetate (R00344, EC 6.4.1.1). Catalysed by pyruvate carboxylase: 109598601, 109598602.
  D-Glycerate => 2-Phospho-D-glycerate. D-Glycerate + ATP <=> 2-Phospho-D-glycerate + ADP (R08572, EC 2.7.1.165). Catalysed by glycerate 2-kinase: 109604032.
  Oxaloacetate <=> L-Aspartate. L-Aspartate + 2-Oxoglutarate <=> Oxaloacetate + L-Glutamate (R00355, EC 2.6.1.1). Catalysed by aspartate aminotransferase, cytoplasmic: Got1 (109594187), 109599868; aspartate aminotransferase, mitochondrial: Got2 (109604370).
  Pyruvate <=> L-Alanine. L-Alanine + 2-Oxoglutarate <=> Pyruvate + L-Glutamate (R00258, EC 2.6.1.2). Catalysed by alanine transaminase: 109595735.
  Acetate => Acetyl-CoA. ATP + Acetate + CoA <=> AMP + Diphosphate + Acetyl-CoA (R00235, EC 6.2.1.1). Catalysed by acetyl-CoA synthetase: AcCoAS (109600455).
  (S)-Malate <=> Pyruvate + CO2. (S)-Malate + NADP+ <=> Pyruvate + CO2 + NADPH + H+ (R00216, EC 1.1.1.40). Catalysed by malate dehydrogenase (oxaloacetate-decarboxylating)(NADP+): 109595332, 109596322, 109599469.
  D-Ribose 5-phosphate <=> 5-Phospho-alpha-D-ribose 1-diphosphate. ATP + D-Ribose 5-phosphate <=> AMP + 5-Phospho-alpha-D-ribose 1-diphosphate (R01049, EC 2.7.6.1). Catalysed by ribose-phosphate pyrophosphokinase: Prps (109598709).
  2-Oxoglutarate <=> L-Glutamate. L-Glutamate + NADP+ + H2O <=> 2-Oxoglutarate + Ammonia + NADPH + H+ (R00248, EC 1.4.1.3). Catalysed by glutamate dehydrogenase (NAD(P)+): 109601532, Gdh (109601536).
  Pyruvate => Acetyl-CoA. Pyruvate + CoA + NAD+ <=> Acetyl-CoA + CO2 + NADH + H+ (R00209, EC 1.2.1.104). Catalysed by pyruvate dehydrogenase E1 component subunit alpha: 109594613, 109599527; pyruvate dehydrogenase E1 component subunit beta: Pdhb (109598628), 109609496; dihydrolipoyl dehydrogenase: 109598649; pyruvate dehydrogenase E2 component (dihydrolipoyllysine-residue acetyltransferase): muc (109599828), 109601460.
  Butanoyl-CoA => Crotonoyl-CoA. Butanoyl-CoA + FAD <=> FADH2 + Crotonoyl-CoA (R01175, EC 1.3.3.6, 1.3.8.1). Catalysed by acyl-CoA oxidase: ACOX1, 109602806, 109605086, 109605087; butyryl-CoA dehydrogenase: 109597436, Arc42.
  2-Oxoglutarate => Succinyl-CoA. 2-Oxoglutarate + CoA + NAD+ <=> Succinyl-CoA + CO2 + NADH + H+ (R08549, EC 1.2.1.105). Catalysed by 2-oxoglutarate dehydrogenase E1 component: 109596405, Nc73EF; dihydrolipoyl dehydrogenase: 109598649; 2-oxoglutarate dehydrogenase E2 component (dihydrolipoamide succinyltransferase): 109594631, 109602374.
  alpha-D-Glucose 6-phosphate <=> beta-D-Fructose 6-phosphate (R02740, EC 5.3.1.9). Catalysed by glucose-6-phosphate isomerase: 109602109, 109604298.
  L-Serine => Ammonia + Pyruvate. L-Serine <=> Pyruvate + Ammonia (R00220, EC 4.3.1.19). Catalysed by threonine dehydratase: 109594344.
  Formaldehyde => Formate. S-Formylglutathione + H2O <=> Formate + Glutathione (R00527, EC 3.1.2.12). Catalysed by S-formylglutathione hydrolase: 109594141.
  Formaldehyde => Formate. S-(Hydroxymethyl)glutathione + NAD+ <=> S-Formylglutathione + NADH + H+ (R06983, EC 1.1.1.284). Catalysed by S-(hydroxymethyl)glutathione dehydrogenase / alcohol dehydrogenase: Fdh (109598526).
  D-Glucono-1,5-lactone => D-Gluconic acid. D-Glucono-1,5-lactone + H2O <=> D-Gluconic acid (R01519, EC 3.1.1.17). Catalysed by gluconolactonase: 109597224, 109599234, 109599235.

This pathway is Carbon metabolism - Aethina tumida (small hive beetle).
KEGG pathway atd01200
Class: Pathway map

Carbon metabolism is the most basic aspect of life. This map presents an overall view of central carbon metabolism, where the number of carbons is shown for each compound denoted by a circle, excluding a cofactor (CoA, CoM, THF, or THMPT) that is replaced by an asterisk. The map contains carbon utilization pathways of glycolysis (map00010), pentose phosphate pathway (map00030), and citrate cycle (map00020), and six known carbon fixation pathways (map00710 and map00720) as well as some pathways of methane metabolism (map00680). The six carbon fixation pathways are: (1) reductive pentose phosphate cycle (Calvin cycle) in plants and cyanobacteria that perform oxygenic photosynthesis, (2) reductive citrate cycle in photosynthetic green sulfur bacteria and some chemolithoautotrophs, (3) 3-hydroxypropionate bi-cycle in photosynthetic green nonsulfur bacteria, two variants of 4-hydroxybutyrate pathways in Crenarchaeota called (4) hydroxypropionate-hydroxybutyrate cycle and (5) dicarboxylate-hydroxybutyrate cycle, and (6) reductive acetyl-CoA pathway in methanogenic bacteria.

Modules complete in this genome:
  Serine biosynthesis, glycerate-3P => serine (M00020)
  Citrate cycle, first carbon oxidation, oxaloacetate => 2-oxoglutarate (M00010)
  Citrate cycle, second carbon oxidation, 2-oxoglutarate => oxaloacetate (M00011)
  Glycolysis, core module involving three-carbon compounds (M00002)
  Pentose phosphate pathway (Pentose phosphate cycle) (M00004)
  PRPP biosynthesis, ribose-5P => PRPP (M00005)
  Pentose phosphate pathway, oxidative phase, glucose-6P => ribulose-5P (M00006)
  Glycolysis (Embden-Meyerhof pathway), glucose => pyruvate (M00001)
  Pentose phosphate pathway, non-oxidative phase, fructose-6P => ribose-5P (M00007)
  Citrate cycle (TCA cycle, Krebs cycle) (M00009)
  Glycine cleavage system (M00621)
  Pyruvate oxidation, pyruvate => acetyl-CoA (M00307)
